# Biosynthesis of amino acids - Kitasatospora sp. CMC57
KEGG pathway kic01230
Organism: Kitasatospora sp. CMC57 (Prokaryotes > Bacteria > Actinomycetota > Kitasatospora)
Genes are placed on KEGG's reference pathway by orthology. The organism may not use every step.
Only part of this genome's gene assignments is listed here.
Class: Pathway map

Valine/isoleucine biosynthesis, pyruvate => valine / 2-oxobutanoate => isoleucine (module M00019, complete in this genome):
Step 1: Pyruvate => (S)-2-Acetolactate. (S)-2-Acetolactate + CO2 <=> 2 Pyruvate (R00226, EC 2.2.1.6). Catalysed by acetolactate synthase I/II/III large subunit: KCMC57_up23040; acetolactate synthase I/III small subunit: ilvN (KCMC57_up23030).
Step 2: (S)-2-Acetolactate <=> 3-Hydroxy-3-methyl-2-oxobutanoic acid (R05071, EC 1.1.1.86). Catalysed by ketol-acid reductoisomerase: ilvC (KCMC57_up23020).
Step 3: 3-Hydroxy-3-methyl-2-oxobutanoic acid => (R)-2,3-Dihydroxy-3-methylbutanoate. (R)-2,3-Dihydroxy-3-methylbutanoate + NADP+ <=> 3-Hydroxy-3-methyl-2-oxobutanoic acid + NADPH + H+ (R04440, EC 1.1.1.86). Catalysed by ketol-acid reductoisomerase: ilvC.
Alternative to steps 2-3: (S)-2-Acetolactate => (R)-2,3-Dihydroxy-3-methylbutanoate. (R)-2,3-Dihydroxy-3-methylbutanoate + NADP+ <=> (S)-2-Acetolactate + NADPH + H+ (R04439, EC 1.1.1.86). Catalysed by ketol-acid reductoisomerase: ilvC.
Step 4: (R)-2,3-Dihydroxy-3-methylbutanoate => 3-Methyl-2-oxobutanoic acid. (R)-2,3-Dihydroxy-3-methylbutanoate <=> 3-Methyl-2-oxobutanoic acid + H2O (R04441, EC 4.2.1.9). Catalysed by dihydroxy-acid dehydratase: ilvD (KCMC57_up37170).
Step 5: 3-Methyl-2-oxobutanoic acid <=> L-Valine. Reaction R01214.
Step 6: New starting compound: 2-Oxobutanoate => (S)-2-Aceto-2-hydroxybutanoate. Pyruvate + 2-Oxobutanoate <=> (S)-2-Aceto-2-hydroxybutanoate + CO2 (R08648, EC 2.2.1.6). Catalysed by acetolactate synthase I/II/III large subunit: KCMC57_up23040; acetolactate synthase I/III small subunit: ilvN.
Step 7: (S)-2-Aceto-2-hydroxybutanoate <=> (R)-3-Hydroxy-3-methyl-2-oxopentanoate (R05069, EC 1.1.1.86). Catalysed by ketol-acid reductoisomerase: ilvC.
Step 8: (R)-3-Hydroxy-3-methyl-2-oxopentanoate => (R)-2,3-Dihydroxy-3-methylpentanoate. (R)-2,3-Dihydroxy-3-methylpentanoate + NADP+ <=> (R)-3-Hydroxy-3-methyl-2-oxopentanoate + NADPH + H+ (R05068, EC 1.1.1.86). Catalysed by ketol-acid reductoisomerase: ilvC.
Step 9: (R)-2,3-Dihydroxy-3-methylpentanoate => (S)-3-Methyl-2-oxopentanoic acid. (R)-2,3-Dihydroxy-3-methylpentanoate <=> (S)-3-Methyl-2-oxopentanoic acid + H2O (R05070, EC 4.2.1.9). Catalysed by dihydroxy-acid dehydratase: ilvD.
Step 10: (S)-3-Methyl-2-oxopentanoic acid <=> L-Isoleucine. Reaction R02199.

Lysine biosynthesis, succinyl-DAP pathway, aspartate => lysine (module M00016, complete in this genome):
Step 1: L-Aspartate => 4-Phospho-L-aspartate. Reaction R00480.
Step 2: 4-Phospho-L-aspartate => L-Aspartate 4-semialdehyde. Reaction R02291.
Step 3: L-Aspartate 4-semialdehyde => (2S,4S)-4-Hydroxy-2,3,4,5-tetrahydrodipicolinate. L-Aspartate 4-semialdehyde + Pyruvate <=> (2S,4S)-4-Hydroxy-2,3,4,5-tetrahydrodipicolinate + H2O (R10147, EC 4.3.3.7). Catalysed by 4-hydroxy-tetrahydrodipicolinate synthase: dapA_1 (KCMC57_up21460), dapA_2 (KCMC57_up49370).
Step 4: (2S,4S)-4-Hydroxy-2,3,4,5-tetrahydrodipicolinate => 2,3,4,5-Tetrahydrodipicolinate. 2,3,4,5-Tetrahydrodipicolinate + NAD+ + H2O <=> (2S,4S)-4-Hydroxy-2,3,4,5-tetrahydrodipicolinate + NADH + H+ (R04198, EC 1.17.1.8). Catalysed by 4-hydroxy-tetrahydrodipicolinate reductase: dapB (KCMC57_up21490). Alternatively: 2,3,4,5-Tetrahydrodipicolinate + NADP+ + H2O <=> (2S,4S)-4-Hydroxy-2,3,4,5-tetrahydrodipicolinate + NADPH + H+ (R04199, EC 1.17.1.8). Catalysed by 4-hydroxy-tetrahydrodipicolinate reductase: dapB.
Step 5: 2,3,4,5-Tetrahydrodipicolinate => N-Succinyl-2-L-amino-6-oxoheptanedioate. Succinyl-CoA + 2,3,4,5-Tetrahydrodipicolinate + H2O <=> CoA + N-Succinyl-2-L-amino-6-oxoheptanedioate (R04365, EC 2.3.1.117). Catalysed by 2,3,4,5-tetrahydropyridine-2,6-dicarboxylate N-succinyltransferase: dapD (KCMC57_up43900).
Step 6: N-Succinyl-2-L-amino-6-oxoheptanedioate => N-Succinyl-LL-2,6-diaminoheptanedioate. Reaction R04475.
Step 7: N-Succinyl-LL-2,6-diaminoheptanedioate => LL-2,6-Diaminoheptanedioate. N-Succinyl-LL-2,6-diaminoheptanedioate + H2O <=> Succinate + LL-2,6-Diaminoheptanedioate (R02734, EC 3.5.1.18). Catalysed by succinyl-diaminopimelate desuccinylase: dapE (KCMC57_up25700).
Step 8: LL-2,6-Diaminoheptanedioate <=> meso-2,6-Diaminoheptanedioate (R02735, EC 5.1.1.7). Catalysed by diaminopimelate epimerase: dapF (KCMC57_up21090).
Step 9: meso-2,6-Diaminoheptanedioate => L-Lysine. meso-2,6-Diaminoheptanedioate <=> L-Lysine + CO2 (R00451, EC 4.1.1.20). Catalysed by diaminopimelate decarboxylase: KCMC57_up12370, lysA_1 (KCMC57_up24100), lysA_2 (KCMC57_up37500).

Histidine biosynthesis, PRPP => histidine (module M00026, complete in this genome):
Step 1: 5-Phospho-alpha-D-ribose 1-diphosphate => 1-(5-Phospho-D-ribosyl)-ATP. 1-(5-Phospho-D-ribosyl)-ATP + Diphosphate <=> ATP + 5-Phospho-alpha-D-ribose 1-diphosphate (R01071, EC 2.4.2.17). Catalysed by ATP phosphoribosyltransferase: hisG (KCMC57_up06200).
Step 2: 1-(5-Phospho-D-ribosyl)-ATP => Phosphoribosyl-AMP. 1-(5-Phospho-D-ribosyl)-ATP + H2O <=> Phosphoribosyl-AMP + Diphosphate (R04035, EC 3.6.1.31). Catalysed by phosphoribosyl-ATP pyrophosphohydrolase: KCMC57_up06210.
Step 3: Phosphoribosyl-AMP => 5-(5-Phospho-D-ribosylaminoformimino)-1-(5-phosphoribosyl)-imidazole-4-carboxamide. Phosphoribosyl-AMP + H2O <=> 5-(5-Phospho-D-ribosylaminoformimino)-1-(5-phosphoribosyl)-imidazole-4-carboxamide (R04037, EC 3.5.4.19). Catalysed by phosphoribosyl-AMP cyclohydrolase: hisI (KCMC57_up49620).
Step 4: 5-(5-Phospho-D-ribosylaminoformimino)-1-(5-phosphoribosyl)-imidazole-4-carboxamide => N-(5'-Phospho-D-1'-ribulosylformimino)-5-amino-1-(5''-phospho-D-ribosyl)-4-imidazolecarboxamide. Reaction R04640.
Step 5: N-(5'-Phospho-D-1'-ribulosylformimino)-5-amino-1-(5''-phospho-D-ribosyl)-4-imidazolecarboxamide => D-erythro-1-(Imidazol-4-yl)glycerol 3-phosphate. N-(5'-Phospho-D-1'-ribulosylformimino)-5-amino-1-(5''-phospho-D-ribosyl)-4-imidazolecarboxamide + L-Glutamine <=> D-erythro-1-(Imidazol-4-yl)glycerol 3-phosphate + 1-(5'-Phosphoribosyl)-5-amino-4-imidazolecarboxamide + L-Glutamate (R04558, EC 4.3.2.10). Catalysed by imidazole glycerol-phosphate synthase subunit HisF: hisF (KCMC57_up49570); imidazole glycerol-phosphate synthase subunit HisH: hisH (KCMC57_up49540).
Step 6: D-erythro-1-(Imidazol-4-yl)glycerol 3-phosphate => 3-(Imidazol-4-yl)-2-oxopropyl phosphate. Reaction R03457.
Step 7: 3-(Imidazol-4-yl)-2-oxopropyl phosphate => L-Histidinol phosphate. Reaction R03243.
Step 8: L-Histidinol phosphate => L-Histidinol. L-Histidinol phosphate + H2O <=> L-Histidinol + Orthophosphate (R03013, EC 3.1.3.15). Catalysed by histidinol-phosphatase: hisN (KCMC57_up25020).
Step 9: L-Histidinol => L-Histidinal. L-Histidinol + NAD+ <=> L-Histidinal + NADH + H+ (R03012, EC 1.1.1.23). Catalysed by histidinol dehydrogenase: hisD (KCMC57_up49500).
Step 10: L-Histidinal => L-Histidine. L-Histidinal + H2O + NAD+ <=> L-Histidine + NADH + H+ (R01163, EC 1.1.1.23). Catalysed by histidinol dehydrogenase: hisD.

Glycolysis, core module involving three-carbon compounds (module M00002, complete in this genome):
Step 1: Glycerone phosphate <=> D-Glyceraldehyde 3-phosphate. D-Glyceraldehyde 3-phosphate <=> Glycerone phosphate (R01015, EC 5.3.1.1). Catalysed by triosephosphate isomerase (TIM): tpiA (KCMC57_up19220).
Step 2: D-Glyceraldehyde 3-phosphate <=> 3-Phospho-D-glyceroyl phosphate. D-Glyceraldehyde 3-phosphate + Orthophosphate + NAD+ <=> 3-Phospho-D-glyceroyl phosphate + NADH + H+ (R01061, EC 1.2.1.12). Catalysed by glyceraldehyde 3-phosphate dehydrogenase (phosphorylating): gap (KCMC57_up19240).
Step 3: 3-Phospho-D-glyceroyl phosphate <=> 3-Phospho-D-glycerate. Reaction R01512.
Step 4: 3-Phospho-D-glycerate <=> 2-Phospho-D-glycerate. Reaction R01518.
Step 5: 2-Phospho-D-glycerate <=> Phosphoenolpyruvate. 2-Phospho-D-glycerate <=> Phosphoenolpyruvate + H2O (R00658, EC 4.2.1.11). Catalysed by enolase 1/2/3: eno (KCMC57_up26890).
Step 6: Phosphoenolpyruvate => Pyruvate. ATP + Pyruvate <=> ADP + Phosphoenolpyruvate (R00200, EC 2.7.1.40). Catalysed by pyruvate kinase: pyk_1 (KCMC57_up23520), pyk_2 (KCMC57_up49960).

Serine biosynthesis, glycerate-3P => serine (module M00020, complete in this genome):
Step 1: 3-Phospho-D-glycerate <=> 3-Phosphonooxypyruvate. 3-Phospho-D-glycerate + NAD+ <=> 3-Phosphonooxypyruvate + NADH + H+ (R01513, EC 1.1.1.95). Catalysed by D-3-phosphoglycerate dehydrogenase / 2-oxoglutarate reductase: serA (KCMC57_up23010).
Step 2: 3-Phosphonooxypyruvate <=> O-Phospho-L-serine. O-Phospho-L-serine + 2-Oxoglutarate <=> 3-Phosphonooxypyruvate + L-Glutamate (R04173, EC 2.6.1.52). Catalysed by phosphoserine aminotransferase: serC (KCMC57_up28630).
Step 3: O-Phospho-L-serine => L-Serine. O-Phospho-L-serine + H2O <=> L-Serine + Orthophosphate (R00582, EC 3.1.3.3). Catalysed by phosphoserine phosphatase: serB (KCMC57_up17650).

Pentose phosphate pathway, non-oxidative phase, fructose-6P => ribose-5P (module M00007, complete in this genome):
Step 1: D-Fructose 6-phosphate + D-Glyceraldehyde 3-phosphate <=> D-Erythrose 4-phosphate + D-Xylulose 5-phosphate. Reaction R01067.
Step 2: D-Erythrose 4-phosphate + D-Fructose 6-phosphate <=> Sedoheptulose 7-phosphate + D-Glyceraldehyde 3-phosphate. Sedoheptulose 7-phosphate + D-Glyceraldehyde 3-phosphate <=> D-Erythrose 4-phosphate + D-Fructose 6-phosphate (R08575, EC 2.2.1.2). Catalysed by transaldolase: tal_1 (KCMC57_up19160), tal_2 (KCMC57_up34030).
Step 3: Sedoheptulose 7-phosphate + D-Glyceraldehyde 3-phosphate <=> D-Ribose 5-phosphate + D-Xylulose 5-phosphate. Reaction R01641.
Step 4: D-Xylulose 5-phosphate <=> D-Ribulose 5-phosphate. D-Ribulose 5-phosphate <=> D-Xylulose 5-phosphate (R01529, EC 5.1.3.1). Catalysed by ribulose-phosphate 3-epimerase: rpe (KCMC57_up08150).
Step 5: D-Ribulose 5-phosphate <=> D-Ribose 5-phosphate. D-Ribose 5-phosphate <=> D-Ribulose 5-phosphate (R01056, EC 5.3.1.6). Catalysed by ribose 5-phosphate isomerase B: KCMC57_up44040.

Citrate cycle, first carbon oxidation, oxaloacetate => 2-oxoglutarate (module M00010, complete in this genome):
Step 1: Oxaloacetate + Acetyl-CoA => Citrate. Reaction R00351.
Step 2: Citrate => Isocitrate. Citrate <=> cis-Aconitate + H2O (R01325, EC 4.2.1.3). Catalysed by aconitate hydratase A / 2-methylisocitrate dehydratase: acnA (KCMC57_up43950). Then: Isocitrate <=> cis-Aconitate + H2O (R01900, EC 4.2.1.3). Catalysed by aconitate hydratase A / 2-methylisocitrate dehydratase: acnA. Alternatively: Citrate <=> Isocitrate (R01324, EC 4.2.1.3). Catalysed by aconitate hydratase A / 2-methylisocitrate dehydratase: acnA.
Step 3: Isocitrate => 2-Oxoglutarate. Isocitrate + NADP+ <=> Oxalosuccinate + NADPH + H+ (R01899, EC 1.1.1.42). Catalysed by isocitrate dehydrogenase: KCMC57_up12220. Then: Oxalosuccinate <=> 2-Oxoglutarate + CO2 (R00268, EC 1.1.1.42). Catalysed by isocitrate dehydrogenase: KCMC57_up12220. Alternatively: Isocitrate + NADP+ <=> 2-Oxoglutarate + CO2 + NADPH + H+ (R00267, EC 1.1.1.42). Catalysed by isocitrate dehydrogenase: KCMC57_up12220.

Proline biosynthesis, glutamate => proline (module M00015, complete in this genome):
Step 1: L-Glutamate => L-Glutamyl 5-phosphate. ATP + L-Glutamate <=> ADP + L-Glutamyl 5-phosphate (R00239, EC 2.7.2.11). Catalysed by glutamate 5-kinase: proB (KCMC57_up44320).
Step 2: L-Glutamyl 5-phosphate => L-Glutamate 5-semialdehyde. Reaction R03313.
Step 3: L-Glutamate 5-semialdehyde => (S)-1-Pyrroline-5-carboxylate. L-Glutamate 5-semialdehyde <=> (S)-1-Pyrroline-5-carboxylate + H2O (R03314). Non-enzymatic.
Step 4: (S)-1-Pyrroline-5-carboxylate => L-Proline. L-Proline + NADP+ <=> (S)-1-Pyrroline-5-carboxylate + NADPH + H+ (R01251, EC 1.5.1.2). Catalysed by pyrroline-5-carboxylate reductase: proC (KCMC57_up37210).

Arginine biosynthesis, ornithine => arginine (module M00844, partly present):
Step 1: Carbamoyl phosphate + L-Ornithine => L-Citrulline. Carbamoyl phosphate + L-Ornithine <=> Orthophosphate + L-Citrulline (R01398, EC 2.1.3.3). Catalysed by ornithine carbamoyltransferase: argF (KCMC57_up43930).
Step 2: L-Citrulline + L-Aspartate => N-(L-Arginino)succinate. Reaction R01954.
Step 3: N-(L-Arginino)succinate => L-Arginine + Fumarate. N-(L-Arginino)succinate <=> Fumarate + L-Arginine (R01086, EC 4.3.2.1). Catalysed by argininosuccinate lyase: argH (KCMC57_up09180).

Further reactions:
O-Succinyl-L-homoserine => L-Cystathionine. O-Succinyl-L-homoserine + L-Cysteine <=> L-Cystathionine + Succinate (R03260, EC 2.5.1.48). Catalysed by cystathionine gamma-synthase: KCMC57_up26690.
L-Homoserine => O-Phospho-L-homoserine. ATP + L-Homoserine <=> ADP + O-Phospho-L-homoserine (R01771, EC 2.7.1.39). Catalysed by homoserine kinase: thrB (KCMC57_up24070).
L-Homocysteine => L-Methionine. 5-Methyltetrahydrofolate + L-Homocysteine <=> Tetrahydrofolate + L-Methionine (R00946, EC 2.1.1.13). Catalysed by 5-methyltetrahydrofolate--homocysteine methyltransferase: metH (KCMC57_up10150).
N-Acetyl-L-glutamate => N-Acetyl-L-glutamate 5-phosphate. ATP + N-Acetyl-L-glutamate <=> ADP + N-Acetyl-L-glutamate 5-phosphate (R02649, EC 2.7.2.8). Catalysed by acetylglutamate kinase: argB (KCMC57_up09220).
N-Acetyl-L-glutamate 5-phosphate => N-Acetyl-L-glutamate 5-semialdehyde. N-Acetyl-L-glutamate 5-semialdehyde + Orthophosphate + NADP+ <=> N-Acetyl-L-glutamate 5-phosphate + NADPH + H+ (R03443, EC 1.2.1.38). Catalysed by N-acetyl-gamma-glutamyl-phosphate reductase: argC (KCMC57_up09240).
2-Dehydro-3-deoxy-D-arabino-heptonate 7-phosphate => 3-Dehydroquinate. 2-Dehydro-3-deoxy-D-arabino-heptonate 7-phosphate <=> 3-Dehydroquinate + Orthophosphate (R03083, EC 4.2.3.4). Catalysed by 3-dehydroquinate synthase: aroB_1 (KCMC57_up08560).
3-Dehydroquinate => 3-Dehydroshikimate. 3-Dehydroquinate <=> 3-Dehydroshikimate + H2O (R03084, EC 4.2.1.10). Catalysed by 3-dehydroquinate dehydratase II: aroQ (KCMC57_up08550).
Shikimate 3-phosphate => 5-O-(1-Carboxyvinyl)-3-phosphoshikimate. Phosphoenolpyruvate + Shikimate 3-phosphate <=> Orthophosphate + 5-O-(1-Carboxyvinyl)-3-phosphoshikimate (R03460, EC 2.5.1.19). Catalysed by 3-phosphoshikimate 1-carboxyvinyltransferase: aroA_1 (KCMC57_up24990), aroA_2 (KCMC57_up51710).
5-O-(1-Carboxyvinyl)-3-phosphoshikimate => Chorismate. 5-O-(1-Carboxyvinyl)-3-phosphoshikimate <=> Chorismate + Orthophosphate (R01714, EC 4.2.3.5). Catalysed by chorismate synthase: aroC (KCMC57_up08580).
L-Methionine => S-Adenosyl-L-methionine. Orthophosphate + Diphosphate + S-Adenosyl-L-methionine <=> ATP + L-Methionine + H2O (R00177, EC 2.5.1.6). Catalysed by S-adenosylmethionine synthetase: metK (KCMC57_up08280).
Indoleglycerol phosphate => L-Tryptophan. L-Serine + Indoleglycerol phosphate <=> L-Tryptophan + D-Glyceraldehyde 3-phosphate + H2O (R02722, EC 4.2.1.20). Catalysed by tryptophan synthase alpha chain: trpA (KCMC57_up49690).
D-Fructose 6-phosphate <=> D-Fructose 1,6-bisphosphate. ATP + D-Fructose 6-phosphate <=> ADP + D-Fructose 1,6-bisphosphate (R00756, EC 2.7.1.11). Catalysed by ATP-dependent phosphofructokinase / diphosphate-dependent phosphofructokinase: KCMC57_up56550.
(R)-2-Methylmalate => 2-Methylmaleate. (R)-2-Methylmalate <=> 2-Methylmaleate + H2O (R03896, EC 4.2.1.35). Catalysed by 3-isopropylmalate/(R)-2-methylmalate dehydratase large subunit: leuC (KCMC57_up22800); 3-isopropylmalate/(R)-2-methylmalate dehydratase small subunit: leuD (KCMC57_up22790).
2-Methylmaleate => D-erythro-3-Methylmalate. 2-Methylmaleate + H2O <=> D-erythro-3-Methylmalate (R03898, EC 4.2.1.35). Catalysed by 3-isopropylmalate/(R)-2-methylmalate dehydratase large subunit: leuC; 3-isopropylmalate/(R)-2-methylmalate dehydratase small subunit: leuD.
Prephenate => Phenylpyruvate. Prephenate <=> Phenylpyruvate + H2O + CO2 (R01373, EC 4.2.1.51). Catalysed by prephenate dehydratase: pheA (KCMC57_up32740).
Phenylpyruvate => L-Phenylalanine. L-Phenylalanine + 2-Oxoglutarate <=> Phenylpyruvate + L-Glutamate (R00694, EC 2.6.1.1). Catalysed by aspartate aminotransferase: KCMC57_up16740, KCMC57_up38460.
3-(4-Hydroxyphenyl)pyruvate => L-Tyrosine. L-Tyrosine + 2-Oxoglutarate <=> 3-(4-Hydroxyphenyl)pyruvate + L-Glutamate (R00734, EC 2.6.1.1). Catalysed by aspartate aminotransferase: KCMC57_up16740, KCMC57_up38460.
L-Arogenate => L-Phenylalanine. L-Arogenate <=> L-Phenylalanine + H2O + CO2 (R00691, EC 4.2.1.51). Catalysed by prephenate dehydratase: pheA.
L-Serine + L-Homocysteine => L-Cystathionine. L-Serine + L-Homocysteine <=> L-Cystathionine + H2O (R01290, EC 4.2.1.22). Catalysed by cystathionine beta-synthase: KCMC57_up26760.
3-Methyl-2-oxobutanoic acid => alpha-Isopropylmalate. alpha-Isopropylmalate + CoA <=> Acetyl-CoA + 3-Methyl-2-oxobutanoic acid + H2O (R01213, EC 2.3.3.13). Catalysed by 2-isopropylmalate synthase: cimA (KCMC57_up22930), leuA (KCMC57_up44910).
alpha-Isopropylmalate => (2R,3S)-3-Isopropylmalate. (2R,3S)-3-Isopropylmalate <=> alpha-Isopropylmalate (R10170, EC 4.2.1.33). Catalysed by 3-isopropylmalate/(R)-2-methylmalate dehydratase large subunit: leuC; 3-isopropylmalate/(R)-2-methylmalate dehydratase small subunit: leuD.
L-Aspartate <=> Oxaloacetate. L-Aspartate + 2-Oxoglutarate <=> Oxaloacetate + L-Glutamate (R00355, EC 2.6.1.1). Catalysed by aspartate aminotransferase: KCMC57_up16740, KCMC57_up38460.
L-Aspartate => L-Alanine. L-Aspartate <=> L-Alanine + CO2 (R00397, EC 4.1.1.12). Catalysed by aspartate 4-decarboxylase: aspD (KCMC57_up11960).
L-Glutamate => L-Glutamine. ATP + L-Glutamate + Ammonia <=> ADP + Orthophosphate + L-Glutamine (R00253, EC 6.3.1.2). Catalysed by glutamine synthetase: glnA_2 (KCMC57_up47830).
L-Glutamine => L-Glutamate. 2 L-Glutamate + NADP+ <=> L-Glutamine + 2-Oxoglutarate + NADPH + H+ (R00114, EC 1.4.1.13). Catalysed by glutamate synthase (NADPH) large chain: gltB (KCMC57_up49750).
2-Oxoglutarate <=> L-Glutamate. L-Alanine + 2-Oxoglutarate <=> Pyruvate + L-Glutamate (R00258, EC 2.6.1.2). Catalysed by alanine-synthesizing transaminase: KCMC57_up51220.
(S)-1-Pyrroline-5-carboxylate => L-Proline. L-Proline + NAD+ <=> (S)-1-Pyrroline-5-carboxylate + NADH + H+ (R01248, EC 1.5.1.2). Catalysed by pyrroline-5-carboxylate reductase: proC.
L-Histidinol => L-Histidine. L-Histidinol + 2 NAD+ + H2O <=> L-Histidine + 2 NADH + 2 H+ (R01158, EC 1.1.1.23). Catalysed by histidinol dehydrogenase: hisD.

Modules complete in this genome:
Valine/isoleucine biosynthesis, pyruvate => valine / 2-oxobutanoate => isoleucine (M00019)
Serine biosynthesis, glycerate-3P => serine (M00020)
Histidine biosynthesis, PRPP => histidine (M00026)
Ornithine biosynthesis, glutamate => ornithine (M00028)
Citrate cycle, first carbon oxidation, oxaloacetate => 2-oxoglutarate (M00010)
Glycolysis, core module involving three-carbon compounds (M00002)
Pentose phosphate pathway, non-oxidative phase, fructose-6P => ribose-5P (M00007)
Proline biosynthesis, glutamate => proline (M00015)
Lysine biosynthesis, succinyl-DAP pathway, aspartate => lysine (M00016)
Isoleucine biosynthesis, threonine => 2-oxobutanoate => isoleucine (M00570)
Leucine biosynthesis, 2-oxoisovalerate => 2-oxoisocaproate (M00432)
